Organism: Homo sapiens
Category: Metabolic

Summary:
A triglyceride (TG, triacylglycerol, TAG, or triacylglyceride) is an ester derived from glycerol and three fatty acids. Triglycerides are the main constituents of body fat in humans and other animals, as well as vegetable fat. They are also present in the blood to enable the bidirectional transference of adipose fat and blood glucose from the liver, and are a major component of human skin oils. (Wikipedia) De novo biosynthesis of triglycerides is also known as the phosphatidic acid pathway, and it is mainly associated with the liver and adipose tissue. All membrane-localized enzymes are coloured dark green in the image. First, dihydroxyacetone phosphate (or glycerone phosphate) from glycolysis is used by the cytosolic enzyme glycerol-3-phosphate dehydrogenase [NAD(+)] to synthesize sn-glycerol 3-phosphate. Second, the mitochondrial outer membrane enzyme glycerol-3-phosphate acyltransferase esterifies an acyl-group to the sn-1 position of sn-glycerol 3-phosphate to form 1-acyl-sn-glycerol 3-phosphate (lysophosphatidic acid or LPA). The next three steps are localized to the endoplasmic reticulum membrane. The enzyme 1-acyl-sn-glycerol-3-phosphate acyltransferase converts LPA into phosphatidic acid (1,2-diacyl-sn-glycerol 3-phosphate) by esterifying an acyl-group to the sn-2 position of the glycerol backbone. Next, magnesium-dependent phosphatidate phosphatase catalyzes the conversion of phosphatidic acid into diacylglycerol. Last, the enzyme diacylglycerol O-acyltransferase synthesizes triacylglycerol from diacylglycerol and a fatty acyl-CoA.

Reactions and transport:
1. NADH + Dihydroxyacetone phosphate + Hydrogen Ion => NAD + Glycerol 3-phosphate; catalysed by Glycerol-3-phosphate dehydrogenase [NAD(+)], cytoplasmic (GPD1)
2. Glycerol 3-phosphate + Adrenoyl-CoA => Coenzyme A + LPA(22:4(7Z,10Z,13Z,16Z)/0:0); catalysed by Glycerol-3-phosphate acyltransferase 1, mitochondrial (GPAM)
3. LPA(22:4(7Z,10Z,13Z,16Z)/0:0) + Eicosatetraenoyl-CoA => Coenzyme A + PA(22:4(7Z,10Z,13Z,16Z)/20:4(8Z,11Z,14Z,17Z)); catalysed by 1-acyl-sn-glycerol-3-phosphate acyltransferase alpha (AGPAT1)
4. Water + PA(22:4(7Z,10Z,13Z,16Z)/20:4(8Z,11Z,14Z,17Z)) => DG(22:4(7Z,10Z,13Z,16Z)/20:4(8Z,11Z,14Z,17Z)/0:0) + Phosphate; catalysed by Phosphatidate phosphatase LPIN1 (LPIN1)
5. alpha-Linolenoyl-CoA + DG(22:4(7Z,10Z,13Z,16Z)/20:4(8Z,11Z,14Z,17Z)/0:0) => TG(22:4(7Z,10Z,13Z,16Z)/20:4(8Z,11Z,14Z,17Z)/18:3(9Z,12Z,15Z)) + Coenzyme A; catalysed by Diacylglycerol O-acyltransferase 1 (DGAT1)

Linked pathways:
Glycolysis via Dihydroxyacetone phosphate

Proteins:
Glycerol-3-phosphate acyltransferase 1, mitochondrial (GPAM, Q9HCL2); Glycerol-3-phosphate dehydrogenase [NAD(+)], cytoplasmic (GPD1, P21695); 1-acyl-sn-glycerol-3-phosphate acyltransferase alpha (AGPAT1, Q99943); Diacylglycerol O-acyltransferase 1 (DGAT1, O75907); Phosphatidate phosphatase LPIN1 (LPIN1, Q14693)

Metabolites:
Adrenoyl-CoA; Coenzyme A; DG(22:4(7Z,10Z,13Z,16Z)/20:4(8Z,11Z,14Z,17Z)/0:0); Dihydroxyacetone phosphate; Eicosatetraenoyl-CoA; Glycerol 3-phosphate; Hydrogen Ion; LPA(22:4(7Z,10Z,13Z,16Z)/0:0); NAD; NADH; PA(22:4(7Z,10Z,13Z,16Z)/20:4(8Z,11Z,14Z,17Z)); Phosphate; TG(22:4(7Z,10Z,13Z,16Z)/20:4(8Z,11Z,14Z,17Z)/18:3(9Z,12Z,15Z)); Water; alpha-Linolenoyl-CoA

References:
PMID 18238778, PMID 21873652, PMID 16214399, PMID 8944226, PMID 24549054, PMID 7772607, PMID 14702039, PMID 17974005

Pathway: De Novo Triacylglycerol Biosynthesis TG(22:4(7Z,10Z,13Z,16Z)/20:4(8Z,11Z,14Z,17Z)/18:3(9Z,12Z,15Z)) (SMP0025406, PW026281)